filtered-Reactions.tbl (DriesClose/Validation-PaRMMoSaHN): autoinducer AI-2 biosynthesis I
Organism: an organism or community that the file does not name
5 reactions and 2 genes.

reaction | equation | compartment | EC | gene rule | PMID
S-Adenosyl-L-homocysteine homocysteinylribohydrolase | H2O + S-Adenosyl-homocysteine <=> Adenine + S-Ribosylhomocysteine | cytosol | 3.2.2.9 | MAHDIM_10920 | -
Methylthioadenosine methylthioribohydrolase | H2O + 5-Methylthioadenosine <=> Adenine + 5-Methylthio-D-ribose | cytosol | 3.2.2.9, 3.2.2.16 | MAHDIM_10920 | -
5'-deoxyadenosine nuclosidase | H2O + 5'-Deoxyadenosine <=> Adenine + 5'-deoxyribose | cytosol | 3.2.2.9 | MAHDIM_10920 | -
S-(5-deoxy-D-ribos-5-yl)-L-homocysteine homocysteine-lyase | H2O + S-Ribosylhomocysteine <=> D-Ribose + Homocysteine | cytosol | 4.4.1.21, 3.13.1.2 | MAHDIM_01955 | -
S-ribosylhomocysteine lyase | S-Ribosylhomocysteine <=> Homocysteine + 4-5-dihydroxy-2-3-pentanedione | cytosol | 4.4.1.21, 3.13.1.2 | MAHDIM_01955 | -

Genes: MAHDIM_10920, MAHDIM_01955